L-tryptophan degradation IV (via indole-3-lactate) in an organism or community that the file does not name
Subsystem of GCA_030284685.1 (dienerlab/2026_strain_course), a genome-scale metabolic model of an organism or community that the file does not name. It holds 9 reactions and 2 genes.

1. L-Aspartate:2-oxoglutarate aminotransferase, EC 2.6.1.1, 2.6.1.57, 2.6.1.27
   2-Oxoglutarate + L-Aspartate <-> L-Glutamate + Oxaloacetate  (cytosol)
   Genes: JASUZV010000001_1_57 or JASUZV010000017_1_5

2. L-Tryptophan:2-oxoglutarate aminotransferase, EC 2.6.1.1, 2.6.1.57, 2.6.1.27
   2-Oxoglutarate + L-Tryptophan <-> L-Glutamate + Indolepyruvate  (cytosol)
   Genes: JASUZV010000001_1_57 or JASUZV010000017_1_5

3. L-Phenylalanine:2-oxoglutarate aminotransferase, EC 2.6.1.1, 2.6.1.57, 2.6.1.27
   2-Oxoglutarate + L-Phenylalanine <-> L-Glutamate + Phenylpyruvate  (cytosol)
   Genes: JASUZV010000001_1_57 or JASUZV010000017_1_5

4. L-Tyrosine:2-oxoglutarate aminotransferase, EC 2.6.1.1, 2.6.1.57, 2.6.1.27
   2-Oxoglutarate + L-Tyrosine <-> L-Glutamate + p-hydroxyphenylpyruvate  (cytosol)
   Genes: JASUZV010000001_1_57 or JASUZV010000017_1_5

5. L-Cysteine:2-oxoglutarate aminotransferase, EC 2.6.1.1, 2.6.1.57, 2.6.1.27
   2-Oxoglutarate + L-Cysteine <-> L-Glutamate + Mercaptopyruvate  (cytosol)
   Genes: JASUZV010000001_1_57 or JASUZV010000017_1_5

6. L-Cysteate:2-oxoglutarate aminotransferase, EC 2.6.1.1, 2.6.1.57, 2.6.1.27
   2-Oxoglutarate + L-Cysteate <-> L-Glutamate + 3-Sulfopyruvate  (cytosol)
   Genes: JASUZV010000001_1_57 or JASUZV010000017_1_5

7. 3-Sulfino-L-alanine:2-oxoglutarate aminotransferase, EC 2.6.1.1, 2.6.1.57, 2.6.1.27
   2-Oxoglutarate + 3-Sulfinoalanine <-> L-Glutamate + 3-Sulfinopyruvate  (cytosol)
   Genes: JASUZV010000001_1_57 or JASUZV010000017_1_5

8. 5-Hydroxy-L-tryptophan:2-oxoglutarate aminotransferase, EC 2.6.1.1, 2.6.1.57, 2.6.1.27
   2-Oxoglutarate + 5-Hydroxy-L-tryptophan <-> L-Glutamate + 5-Hydroxyindolepyruvate  (cytosol)
   Genes: JASUZV010000001_1_57 or JASUZV010000017_1_5

9. L-erythro-4-Hydroxyglutamate:2-oxoglutarate aminotransferase, EC 2.6.1.1, 2.6.1.57, 2.6.1.27
   2-Oxoglutarate + (2S,4R)-2-amino-4-hydroxypentanedioate <-> L-Glutamate + (2R)-2-hydroxy-4-oxopentanedioate  (cytosol)
   Genes: JASUZV010000001_1_57 or JASUZV010000017_1_5